GCA_000018045.1 (dienerlab/2026_strain_course): pyrimidine deoxyribonucleotides de novo biosynthesis II
Organism: an organism or community that the file does not name
40 reactions and 11 genes.

reaction | equation | compartment | EC | gene rule | PMID
NAD+ phosphohydrolase | H2O + NAD => 2 H+ + AMP + Nicotinamide ribonucleotide | cytosol | 3.6.1.22 | CP000822_1_2489 or CP000822_1_3865 or CP000822_1_4232 | -
ATP:2'-deoxy-5-hydroxymethylcytidine-5'-diphosphate phosphotransferase | ATP + 2'-Deoxy-5-hydroxymethylcytidine-5'-diphosphate <=> ADP + 2'-Deoxy-5-hydroxymethylcytidine-5'-triphosphate | cytosol | 2.7.4.6 | CP000822_1_221 or CP000822_1_2217 | -
ATP:5-hydroxymethyldeoxycytidylate phosphotransferase | ADP + 2'-Deoxy-5-hydroxymethylcytidine-5'-diphosphate <=> H+ + ATP + 5-Hydroxymethyldeoxycytidylate | cytosol | 2.7.4.13, 2.7.4.12 | CP000822_1_1625 or CP000822_1_4239 | -
ATP:UDP phosphotransferase | ATP + UDP <=> ADP + UTP | cytosol | 2.7.4.6 | CP000822_1_221 or CP000822_1_2217 | -
Uridine triphosphate pyrophosphohydrolase | H2O + UTP => PPi + 2 H+ + UMP | cytosol | 3.6.1.23, 3.6.1.9 | CP000822_1_3865 or CP000822_1_4232 | -
Anaerobic Uridine desoxribonucleotide-triphosphate reductase | H+ + UTP + Formate => H2O + CO2 + dUTP | cytosol | 1.1.98.6 | CP000822_1_2980 | -
dUTP nucleotidohydrolase | H2O + dUTP => PPi + 2 H+ + dUMP | cytosol | 3.6.1.23, 3.6.1.9 | CP000822_1_3865 or CP000822_1_4232 | -
ATP:dUMP phosphotransferase | H+ + ATP + dUMP <=> ADP + dUDP | cytosol | 2.7.4.12, 2.7.4.13, 2.7.4.9 | CP000822_1_1625 | -
ATP:dUDP phosphotransferase | ATP + dUDP <=> ADP + dUTP | cytosol | 2.7.4.6 | CP000822_1_221 or CP000822_1_2217 | -
5,10-Methylenetetrahydrofolate:dUMP C-methyltransferase | 5-10-Methylenetetrahydrofolate + dUMP => Dihydrofolate + dTMP | cytosol | 2.1.1.45 | CP000822_1_3490 | -
ATP:dTMP phosphotransferase | H+ + ATP + dTMP <=> ADP + dTDP | cytosol | 2.7.4.13, 2.7.4.12 | CP000822_1_1625 or CP000822_1_4239 | -
ATP:dTDP phosphotransferase | ATP + dTDP <=> ADP + TTP | cytosol | 2.7.4.6 | CP000822_1_221 or CP000822_1_2217 | -
TMDSf | 5-10-Methylenetetrahydrofolate + dUMP + FMNH2 <=> H+ + FMN + Tetrahydrofolate + dTMP | cytosol | 2.1.1.45 | CP000822_1_3490 | -
FAD nucleotidohydrolase | H2O + FAD => 2 H+ + AMP + FMN | cytosol | 3.6.1.23, 3.6.1.9 | CP000822_1_3865 or CP000822_1_4232 | -
UDP-glucose glucophosphohydrolase | H2O + UDP-glucose => 2 H+ + UMP + Glucose-1-phosphate | cytosol | 3.6.1.23, 3.6.1.9 | CP000822_1_3865 or CP000822_1_4232 | -
ATP:GDP phosphotransferase | ATP + GDP <=> ADP + GTP | cytosol | 2.7.4.6 | CP000822_1_221 or CP000822_1_2217 | -
ATP:nucleoside-diphosphate phosphotransferase | ATP + NDP <=> ADP + NTP | cytosol | 2.7.4.6 | CP000822_1_221 or CP000822_1_2217 | -
GTP diphosphohydrolase (diphosphate-forming) | H2O + GTP => PPi + 2 H+ + GMP | cytosol | 3.6.1.23, 3.6.1.9 | CP000822_1_3865 or CP000822_1_4232 | -
3'-phosphoadenylyl-sulfate sulfohydrolase | H2O + 3-phosphoadenylylsulfate => 2 H+ + Adenosine 3-5-bisphosphate + Sulfate | cytosol | 3.6.1.23, 3.6.1.9 | CP000822_1_3865 or CP000822_1_4232 | -
ATP:CDP phosphotransferase | ATP + CDP <=> ADP + CTP | cytosol | 2.7.4.6 | CP000822_1_221 or CP000822_1_2217 | -
CTP aminohydrolase | H2O + H+ + CTP => NH3 + UTP | cytosol | 3.5.4.13 | CP000822_1_598 | -
Anaerobic Cytosine desoxribonucleotide-triphosphate reductase | H+ + Formate + CTP => H2O + CO2 + dCTP | cytosol | 1.1.98.6 | CP000822_1_2980 | -
dCTP aminohydrolase | H2O + H+ + dCTP => NH3 + dUTP | cytosol | 3.5.4.13 | CP000822_1_598 | -
ATP:dCDP phosphotransferase | ATP + dCDP <=> ADP + dCTP | cytosol | 2.7.4.6 | CP000822_1_221 or CP000822_1_2217 | -
ATP:IDP phosphotransferase | ATP + IDP <=> ADP + ITP | cytosol | 2.7.4.6 | CP000822_1_221 or CP000822_1_2217 | -
Inosine 5'-triphosphate pyrophosphohydrolase | H2O + ITP => PPi + 2 H+ + IMP | cytosol | 3.6.1.23, 3.6.1.9 | CP000822_1_3865 or CP000822_1_4232 | -
ATP:dADP phosphotransferase | ATP + dADP <=> ADP + dATP | cytosol | 2.7.4.6 | CP000822_1_221 or CP000822_1_2217 | -
XTP pyrophosphohydrolase | H2O + XTP => PPi + 2 H+ + XMP | cytosol | 3.6.1.23, 3.6.1.9 | CP000822_1_3865 or CP000822_1_4232 | -
Deamino-NAD+ nucleotidohydrolase | H2O + Deamido-NAD => 2 H+ + AMP + Nicotinate ribonucleotide | cytosol | 3.6.1.22 | CP000822_1_2489 or CP000822_1_3865 or CP000822_1_4232 | -
Dephospho-CoA nucleotidohydrolase | H2O + Dephospho-CoA => 2 H+ + AMP + Phosphopantetheine | cytosol | 3.6.1.23, 3.6.1.9 | CP000822_1_3865 or CP000822_1_4232 | -
ATP:dIDP phosphotransferase | ATP + dIDP <=> ADP + dITP | cytosol | 2.7.4.6 | CP000822_1_221 or CP000822_1_2217 | -
2'-Deoxyinosine-5'-triphosphate pyrophosphohydrolase | H2O + dITP => PPi + 2 H+ + dIMP | cytosol | 3.6.1.23, 3.6.1.9 | CP000822_1_3865 or CP000822_1_4232 | -
Dinucleotide nucleotidohydrolase | H2O + Dinucleotide => 2 Mononucleotide | cytosol | 3.6.1.23, 3.6.1.9 | CP000822_1_3865 or CP000822_1_4232 | -
ATP:deoxynucleoside-phosphate phosphotransferase | ATP + Deoxynucleoside phosphate <=> ADP + Deoxynucleoside diphosphate | cytosol | 2.7.4.25, 2.7.4.14, 2.7.4.13 | CP000822_1_1625 or CP000822_1_1789 or CP000822_1_4239 | -
inosine triphosphate pyrophosphatase | H2O + 6-Thioinosine-5'-triphosphate => PPi + H+ + 6-Thioinosine 5'-monophosphate | cytosol | 3.6.1.23, 3.6.1.9 | CP000822_1_3865 or CP000822_1_4232 | -
Anaerobic Adenosine desoxribonucleotide-triphosphate reductase | H+ + ATP + Formate => H2O + CO2 + dATP | cytosol | 1.1.98.6 | CP000822_1_2980 | -
Anaerobic Guanine desoxribonucleotide-triphosphate reductase | H+ + Formate + GTP => H2O + CO2 + dGTP | cytosol | 1.1.98.6 | CP000822_1_2980 | -
2'-Deoxyguanosine 5'-triphosphate diphosphohydrolase | H2O + dGTP => PPi + 2 H+ + dGMP | cytosol | 3.6.1.23, 3.6.1.9 | CP000822_1_3865 or CP000822_1_4232 | -
ATP:(d)GMP phosphotransferase | H+ + ATP + dGMP <=> ADP + dGDP | cytosol | 2.7.4.8 | CP000822_1_1625 or CP000822_1_4239 | -
ATP:dGDP phosphotransferase | ATP + dGDP <=> ADP + dGTP | cytosol | 2.7.4.6 | CP000822_1_221 or CP000822_1_2217 | -